AGORA2 Escherichia coli FVEC1412: Squalene and cholesterol synthesis
Organism: Escherichia coli FVEC1412
4 reactions and 7 genes.

- (R)-5-Diphosphomevalonate + ATP → ADP + CO2 + Isopentenyl diphosphate + phosphate in the cytosol. Diphosphomevalonate Decarboxylase, Cytosol, encoded by WP_000137657.1.
- Isopentenyl diphosphate ⇌ Dimethylallyl diphosphate in the cytosol. Isopentenyl-Diphosphate D-Isomerase (EC 5.3.3.2), encoded by ECGG_RS06310 or WP_001192806.1.
- Farnesyl diphosphate ⇌ alpha-Farnesene + Diphosphate in the cytosol. (2E,6E)-farnesyl-diphosphate diphosphate-lyase(alpha-farnesene-forming), encoded by WP_001297933.1 or ECGG_RS08960.
- ATP + (R)-mevalonate → (R)-5-phosphonatomevalonate(3-) + ADP + H+ in the cytosol. Mevalonate Kinase (ATP) Cytosol, encoded by WP_001219315.1 or ECGG_RS08860.